A KEGG organism pathway
Organism: Alteromonas sp. Mex14 (Prokaryotes > Bacteria > other Gammaproteobacteria > Alteromonas)
Derived from the reference map by orthology, which does not show that the pathway is active here.
Only part of this genome's gene assignments is listed here.

## Genes
- BM527_17065: 50S ribosomal protein L31 [K02909]
- rpsN (BM527_16760): small subunit ribosomal protein S14 [K02954]
- BM527_01640: 30S ribosomal protein S19 [K02965]
- BM527_01650: 30S ribosomal protein S3 [K02982]
- BM527_17730: 30S ribosomal protein S6 [K02990]

Name of this pathway: Ribosome - Alteromonas sp. Mex14
KEGG pathway altm03010
Class: Genetic Information Processing > Translation
